Pantothenate and CoA biosynthesis in Gardnerella vaginalis ATCC 14018 = JCM 11026
Subsystem of 585528.11 (emmamglass/bacterialvaginosis_interactions), a genome-scale metabolic model of Gardnerella vaginalis ATCC 14018 = JCM 11026. It holds 11 reactions and 6 genes.
The model file names no subsystems; reactions are grouped by the subsystem or pathway that their identifiers have in BiGG, VMH, KEGG or MetaCyc, so a group may be only a fragment of its pathway.
Gene identifiers with a prefix, such as gvg:HMPREF0421_21225, appear to be sequence matches in KEGG and can belong to other species.

1. CoA:apo-[acyl-carrier-protein] pantetheinephosphotransferase, EC 2.7.8.-, 2.7.8.7
   apo-ACP + CoA <=> ACP + Adenosine 3-5-bisphosphate  (cytosol)
   Genes: gvg:HMPREF0421_21225

2. ATP:pantothenate 4'-phosphotransferase, EC 2.7.1.33, 2.7.1.34
   Pantetheine + ATP <=> Phosphopantetheine + ADP + H+  (cytosol)
   Genes: gvg:HMPREF0421_20922

3. Pantetheine-Phosphate Adenylyltransferase, EC 2.7.7.3
   Phosphopantetheine + ATP => PPi + Dephospho-CoA  (cytosol)
   Genes: gvh:HMPREF9231_0402

4. Dephospho-Coa Kinase, EC 2.7.1.24
   Dephospho-CoA + ATP => ADP + CoA + H+  (cytosol)
   Genes: gvg:HMPREF0421_20978

5. ATP:pantothenate 4'-phosphotransferase, EC 2.7.1.33
   N-Pantothenoylcysteine + ATP <=> (R)-4'-Phosphopantothenoyl-L-cysteine + ADP + H+  (cytosol)
   Genes: gvg:HMPREF0421_20922

6. Acetolactate Synthase, EC 2.2.1.6
   2 Pyruvate + H+ => ALCTT + CO2  (cytosol)
   Genes: gvg:HMPREF0421_20896

7. (R)-pantetheine amidohydrolase, EC 3.5.1.92
   H2O + Pantetheine <=> Cysteamine + PAN  (cytosol)

8. ATP:pantothenate 4'-phosphotransferase, EC 2.7.1.33
   PAN + ATP <=> 4-phosphopantothenate + ADP + H+  (cytosol)
   Genes: gvg:HMPREF0421_20922

9. Pantothenate amidohydrolase, EC 3.5.1.22
   H2O + PAN <=> beta-Alanine + Pantoate  (cytosol)

10. (R)-Pantoate:NADP+ 2-oxidoreductase, EC 1.1.1.169
   Pantoate + NADP <=> 2-Dehydropantoate + NADPH + H+  (cytosol)
   Genes: gvg:HMPREF0421_20203

11. 5,10-Methylenetetrahydrofolate:3-Methyl-2-Oxobutanoate Hydroxymethyltransferase, EC 2.1.2.11
   H2O + 3-Methyl-2-oxobutanoate + 5-10-Methylenetetrahydrofolate <=> Tetrahydrofolate + 2-Dehydropantoate  (cytosol)

Genes: gvg:HMPREF0421_20203, gvg:HMPREF0421_20978, gvh:HMPREF9231_0402, gvg:HMPREF0421_21225, gvg:HMPREF0421_20922, gvg:HMPREF0421_20896